One subsystem of Gut microbiome atlas model msp_0158, a genome-scale metabolic model of [Eubacterium] sp. CAG:252 (metagenomic species pangenome msp_0158): 7 reactions.
The model file names no subsystems; reactions are grouped by the subsystem or pathway that their identifiers have in BiGG, VMH, KEGG or MetaCyc, so a group may be only a fragment of its pathway.

1. gamma-Amino-gamma-cyanobutanoate aminohydrolase, EC 3.5.5.1
   NH3 + L-Glutamate -> 2 H2O + H+ + 4-Amino-4-cyanobutanoic acid  (cytosol)

2. amygdalin beta-glucosidase, EC 3.2.1.117
   H2O + (R)-Amygdalin -> D-Glucose + (R)-Prunasin  (cytosol)

3. (R)-Prunasin beta-D-glucohydrolase, EC 3.2.1.118
   H2O + (R)-Prunasin -> D-Glucose + Mandelonitrile  (cytosol)

4. alpha-Aminopropiononitrile aminohydrolase, EC 3.5.5.1
   NH3 + Alanine -> 2 H2O + H+ + alpha-Aminopropiononitrile  (cytosol)

5. (5-Glutamyl)-peptide:amino-acid 5-glutamyltransferase, EC 2.3.2.2
   L-Glutamate + L-3-Cyanoalanine <-> H2O + gamma-Glutamyl-beta-cyanoalanine  (cytosol)

6. nitrilase, EC 3.5.5.1
   NH3 + L-Alanine -> 2 H2O + H+ + alpha-Aminopropiononitrile  (cytosol)

7. gamma-Glutamyl-beta-aminopropiononitrile amidohydrolase, EC 2.3.2.2
   L-Glutamate + 3-Aminopropiononitrile <-> H2O + gamma-Glutamyl-3-aminopropiononitrile  (cytosol)

Subsystem: Cyanoamino acid metabolism